Purine catabolism in Staphylococcus aureus A9299
Subsystem of AGORA2 Staphylococcus aureus A9299, a genome-scale metabolic model of Staphylococcus aureus A9299, version 2.01. It holds 10 reactions and 9 genes.

1. 5aizc decarboxylase, EC 4.1.1.21
   5-amino-1-(5-phospho-D-ribosyl)imidazole-4-carboxylate + H+ -> 5-amino-1-(5-phospho-D-ribosyl)imidazole + CO2  (cytosol)
   Genes: (SAKG_RS09400 and SAKG_RS09395) or SAKG_RS09395 or SAKG_RS09400

2. adenosine hydrolase, EC 3.2.2.8
   Adenosine + H2O -> Adenine + D-ribose  (cytosol)
   Genes: SAKG_RS15105

3. Purine-Nucleoside Phosphorylase (Deoxyadenosine), EC 2.4.2.1
   2-deoxyadenosine + phosphate <-> 2-Deoxy-D-ribose 1-phosphate + Adenine  (cytosol)
   Genes: SAKG_RS14100 or SAKG_RS14445

4. Purine-Nucleoside Phosphorylase (Deoxyguanosine), EC 2.4.2.1, 2.4.2.4
   Deoxyguanosine + phosphate <-> 2-Deoxy-D-ribose 1-phosphate + Guanine  (cytosol)
   Genes: SAKG_RS14445 or SAKG_RS14100

5. Purine-Nucleoside Phosphorylase (Deoxyinosine), EC 2.4.2.1, 2.4.2.4
   Deoxyinosine + phosphate <-> 2-Deoxy-D-ribose 1-phosphate + Hypoxanthine  (cytosol)
   Genes: SAKG_RS14445 or SAKG_RS14100

6. Purine-Nucleoside Phosphorylase (Inosine), EC 2.4.2.1, 2.4.2.15
   Inosine + phosphate <-> Hypoxanthine + alpha-D-Ribose 1-phosphate  (cytosol)
   Genes: SAKG_RS14445 or SAKG_RS14100

7. Purine-Nucleoside Phosphorylase (Guanosine), EC 2.4.2.1, 2.4.2.15
   Guanosine + phosphate <-> Guanine + alpha-D-Ribose 1-phosphate  (cytosol)
   Genes: SAKG_RS14445 or SAKG_RS14100

8. 5-Nucleotidase (IMP), EC 3.1.3.5, 3.1.3.99
   H2O + IMP -> Inosine + phosphate  (cytosol)
   Genes: SAKG_RS13825

9. xanthine phosphoribosyltransferase, EC 2.4.2.22, 2.4.2.8
   5-Phospho-alpha-D-ribose 1-diphosphate + Xanthine -> Diphosphate + Xanthosine 5-phosphate  (cytosol)
   Genes: 553581.3.1304.peg

10. Xanthine phosphoribosyltransferase, reversible, EC 2.4.2.22, 2.4.2.8
   Diphosphate + Xanthosine 5-phosphate <-> 5-Phospho-alpha-D-ribose 1-diphosphate + Xanthine  (cytosol)
   Genes: SAKG_RS06150 or SAKG_RS10865